GCA_900447045.1 (dienerlab/2026_strain_course): 2-oxoglutarate decarboxylation to succinyl-CoA
Organism: an organism or community that the file does not name
7 reactions and 2 genes.

1. pyruvate:NAD+ 2-oxidoreductase (CoA-acetylating), EC 1.2.1.104
   Pyruvate + NAD + CoA -> CO2 + NADH + Acetyl-CoA  (cytosol)
   Genes: UAWH01000014_1_114 or UAWH01000014_1_933

2. glycine synthase, EC 1.8.1.4
   NAD + Glycine + Tetrahydrofolate -> CO2 + NH3 + NADH + 5-10-Methylenetetrahydrofolate  (cytosol)
   Genes: UAWH01000014_1_933

3. Dihydrolipoamide:NAD+ oxidoreductase, EC 1.8.1.4
   NAD + Dihydrolipoamide <-> H+ + NADH + Lipoamide  (cytosol)
   Genes: UAWH01000014_1_933

4. 2-oxoadipate dehydrogenase complex, EC 1.8.1.4
   H+ + NAD + CoA + 2-Oxoadipate -> CO2 + NADH + Glutaryl-CoA  (cytosol)
   Genes: UAWH01000014_1_933

5. dihydrolipoylprotein:NAD+ oxidoreductase, EC 1.8.1.4
   NAD + Dihydrolipolprotein <-> H+ + NADH + Lipoylprotein  (cytosol)
   Genes: UAWH01000014_1_933

6. 2-Oxoglutarate dehydrogenase complex, EC 1.8.1.4
   NAD + 2-Oxoglutarate + CoA -> CO2 + NADH + Succinyl-CoA  (cytosol)
   Genes: UAWH01000014_1_933

7. enzyme N6-(dihydrolipoyl)lysine:NAD+ oxidoreductase, EC 1.8.1.4
   NAD + Dihydrolipoamide-E <-> H+ + NADH + Enzyme N6-(lipoyl)lysine  (cytosol)
   Genes: UAWH01000014_1_933